One subsystem of G61_carveme (liaochen1988/Deep_learning_metabolomics_Sergei), a genome-scale metabolic model of an organism or community that the file does not name: 5 reactions and 4 genes.
The model file names no subsystems; reactions are grouped by the subsystem or pathway that their identifiers have in BiGG, VMH, KEGG or MetaCyc, so a group may be only a fragment of its pathway.

reaction | equation | compartment | EC | gene rule | PMID
Acetate kinase | Acetate + ATP <-> Acetyl phosphate + ADP | cytosol | 2.7.2.1, 2.7.2.15 | GCOGNHGI_01616 | -
Alcohol dehydrogenase (L-lactaldehyde) | L-Lactaldehyde + NAD+ <-> H+ + Methylglyoxal + NADH | cytosol | 1.1.1.21, 1.1.1.6, 1.1.1.78 | - | -
Aldose reductase (acetol) | Acetol cytosol + H+ + NADPH -> (S)-Propane-1,2-diol + NADP+ | cytosol | - | - | -
Sodium transport out via ABC system | ATP [cytosol] + H2O [cytosol] + Sodium [cytosol] -> ADP [cytosol] + H+ [cytosol] + Sodium [extracellular space] + Phosphate [cytosol] | several | 3.6.3.15, 3.6.3.7 | GCOGNHGI_00202 | -
Pyruvate formate lyase | CoA + Pyruvate -> Acetyl-CoA + Formate | cytosol | 2.3.1.54 | GCOGNHGI_00102 or (GCOGNHGI_00102 and GCOGNHGI_00103) | -

Subsystem: Pyruvate metabolism